AGORA 1.03 Clostridium sporosphaeroides DSM 1294: Vitamin B6 metabolism
Organism: Clostridium sporosphaeroides DSM 1294
9 reactions and 14 genes.

1. Erythrose 4-phosphate dehydrogenase, EC 1.2.1.72
   D-Erythrose 4-phosphate + H2O + NAD+ <-> 4-Phospho-D-erythronate + 2 H+ + NADH  (cytosol)
   Genes: 1121334.3.peg.765

2. Erythronate 4-phosphate (4per) dehydrogenase, EC 1.1.1.290
   4-Phospho-D-erythronate + NAD+ <-> H+ + NADH + 2-Oxo-3-hydroxy-4-phosphobutanoate  (cytosol)
   Genes: 1121334.3.peg.1379 or 1121334.3.peg.1738 or 1121334.3.peg.2468 or 1121334.3.peg.2618 or 1121334.3.peg.3308 or 1121334.3.peg.3321 or 1121334.3.peg.373

3. O-Phospho-4-hydroxy-L-threonine:2-oxoglutarate aminotransferase, EC 2.6.1.52
   L-glutamate(1-) + 2-Oxo-3-hydroxy-4-phosphobutanoate <-> 2-Oxoglutarate + O-Phospho-4-hydroxy-L-threonine  (cytosol)
   Genes: 1121334.3.peg.3302

4. 4-Hydroxy-L-threonine synthase, EC 4.2.3, 4.2.3.1
   H2O + O-Phospho-4-hydroxy-L-threonine -> 4-Hydroxy-L-threonine + phosphate  (cytosol)
   Genes: g.29574.CDS.2773

5. NAD-dependent threonine 4-phosphate dehydrogenase
   NAD+ + O-Phospho-4-hydroxy-L-threonine <-> 2-Amino-3-oxo-4-phosphonooxybutyrate + H+ + NADH  (cytosol)
   Genes: g.29574.CDS.3251 or g.29574.CDS.3251

6. 4-hydroxythreonine-4-phosphate dehydrogenase
   2-Amino-3-oxo-4-phosphonooxybutyrate + H+ -> 3-Amino-2-oxopropyl phosphate + CO2  (cytosol)
   Genes: g.29574.CDS.3251

7. Pyridoxamine Kinase, EC 2.7.1.35
   ATP + Pyridoxamine -> ADP + H+ + Pyridoxamine 5-phosphate  (cytosol)
   Genes: g.29574.CDS.463 or g.29574.CDS.930

8. Pyridoxal Kinase, EC 2.7.1.35
   ATP + Pyridoxal -> ADP + H+ + Pyridoxal 5-phosphate  (cytosol)
   Genes: 1121334.3.peg.933

9. Pyridoxine Kinase, EC 2.7.1.35
   ATP + Pyridoxine -> ADP + H+ + Pyridoxine 5-phosphate  (cytosol)
   Genes: g.29574.CDS.463 or g.29574.CDS.930